# Biosynthesis of cofactors - Polycladomyces abyssicola (part 2 of 2)
KEGG pathway pabs01240
Organism: Polycladomyces abyssicola (Prokaryotes > Bacteria > Bacilli > Polycladomyces)
Derived from the reference map by orthology, which does not show that the pathway is active here.

## Heme biosynthesis, plants and bacteria, glutamate => heme (module M00121, partly present)
3. (S)-4-Amino-5-oxopentanoate => 5-Aminolevulinate. 5-Aminolevulinate <=> (S)-4-Amino-5-oxopentanoate (R02272, EC 5.4.3.8). Catalysed by glutamate-1-semialdehyde 2,1-aminomutase: hemL2 (JIR001_10270), hemL (JIR001_18740), hemL1 (JIR001_27130).
4. 5-Aminolevulinate => Porphobilinogen. 2 5-Aminolevulinate <=> Porphobilinogen + 2 H2O (R00036, EC 4.2.1.24). Catalysed by porphobilinogen synthase: JIR001_10120.
5. Porphobilinogen => Hydroxymethylbilane. 4 Porphobilinogen + H2O <=> Hydroxymethylbilane + 4 Ammonia (R00084, EC 2.5.1.61). Catalysed by hydroxymethylbilane synthase: hemC (JIR001_10100).
6. Hydroxymethylbilane => Uroporphyrinogen III. Hydroxymethylbilane <=> Uroporphyrinogen III + H2O (R03165, EC 4.2.1.75). Catalysed by uroporphyrinogen III methyltransferase / synthase: JIR001_10110.
7. Uroporphyrinogen III => Coproporphyrinogen III. Reaction R03197. No gene is listed for this step.
8. Coproporphyrinogen III => Protoporphyrinogen IX. Coproporphyrinogen III + 2 S-Adenosyl-L-methionine <=> Protoporphyrinogen IX + 2 CO2 + 2 L-Methionine + 2 5'-Deoxyadenosine (R06895, EC 1.3.98.3). Catalysed by oxygen-independent coproporphyrinogen III oxidase: JIR001_22950.
9. Protoporphyrinogen IX => Protoporphyrin. Protoporphyrinogen IX + 3 Acceptor <=> Protoporphyrin + 3 Reduced acceptor (R12605, EC 1.3.99.-). Catalysed by protoporphyrinogen IX oxidase: JIR001_02300.
10. Protoporphyrin => Heme. Reaction R00310. No gene is listed for this step.

## Thiamine biosynthesis, prokaryotes, AIR (+ DXP/glycine) => TMP/TPP (module M00895, partly present)
1. Sulfur-carrier protein => Adenylyl-[sulfur-carrier protein]. Reaction R07459. No gene is listed for this step.
2. Adenylyl-[sulfur-carrier protein] => Thiocarboxy-[sulfur-carrier protein]. [Enzyme]-S-sulfanylcysteine + Adenylyl-[sulfur-carrier protein] + Reduced acceptor <=> AMP + Thiocarboxy-[sulfur-carrier protein] + [Enzyme]-cysteine + Acceptor (R07461, EC 2.8.1.4). Catalysed by tRNA uracil 4-sulfurtransferase: thiI (JIR001_21260).
3. New starting compound: Glycine => Iminoglycine. Glycine + Oxygen <=> Iminoglycine + Hydrogen peroxide (R07463, EC 1.4.3.19). Catalysed by glycine oxidase: JIR001_21590.
4. 1-Deoxy-D-xylulose 5-phosphate + Iminoglycine + Thiocarboxy-[sulfur-carrier protein] => 2-[(2R,5Z)-2-Carboxy-4-methylthiazol-5(2H)-ylidene]ethyl phosphate. 1-Deoxy-D-xylulose 5-phosphate + Iminoglycine + Thiocarboxy-[sulfur-carrier protein] <=> 2-[(2R,5Z)-2-Carboxy-4-methylthiazol-5(2H)-ylidene]ethyl phosphate + Sulfur-carrier protein + 2 H2O (R10247, EC 2.8.1.10). Catalysed by thiazole synthase: thiG (JIR001_21570).
5. 2-[(2R,5Z)-2-Carboxy-4-methylthiazol-5(2H)-ylidene]ethyl phosphate <=> 2-(2-Carboxy-4-methylthiazol-5-yl)ethyl phosphate (R09977, EC 5.3.99.10). Catalysed by thiazole tautomerase (transcriptional regulator TenI): thiE_2 (JIR001_21600).
6. New starting compound: Aminoimidazole ribotide => 4-Amino-2-methyl-5-(phosphooxymethyl)pyrimidine. Aminoimidazole ribotide + S-Adenosyl-L-methionine <=> 4-Amino-2-methyl-5-(phosphooxymethyl)pyrimidine + 5'-Deoxyadenosine + L-Methionine + Formate + CO (R03472, EC 4.1.99.17). Catalysed by phosphomethylpyrimidine synthase: thiC (JIR001_04960).
7. 4-Amino-2-methyl-5-(phosphooxymethyl)pyrimidine => 4-Amino-5-hydroxymethyl-2-methylpyrimidine diphosphate. ATP + 4-Amino-2-methyl-5-(phosphooxymethyl)pyrimidine <=> ADP + 4-Amino-5-hydroxymethyl-2-methylpyrimidine diphosphate (R04509, EC 2.7.4.7). Catalysed by hydroxymethylpyrimidine/phosphomethylpyrimidine kinase: JIR001_09120.
8. 4-Amino-5-hydroxymethyl-2-methylpyrimidine diphosphate + 2-(2-Carboxy-4-methylthiazol-5-yl)ethyl phosphate => Thiamin monophosphate. 4-Amino-5-hydroxymethyl-2-methylpyrimidine diphosphate + 2-(2-Carboxy-4-methylthiazol-5-yl)ethyl phosphate <=> Thiamin monophosphate + Diphosphate + CO2 (R10712, EC 2.5.1.3). Catalysed by thiamine-phosphate pyrophosphorylase: thiE_1 (JIR001_09110).
9. Thiamin monophosphate => Thiamin diphosphate. ATP + Thiamin monophosphate <=> ADP + Thiamin diphosphate (R00617, EC 2.7.4.16). Catalysed by thiamine-monophosphate kinase: thiL (JIR001_02880).

## Cobalamin biosynthesis, aerobic, uroporphyrinogen III => precorrin 2 => cobyrinate a,c-diamide (module M00925, partly present)
1. Uroporphyrinogen III => Precorrin 2. Reaction R03194 (JIR001_10110), as in step 1 of module M00924.
2. Precorrin 2 => Precorrin 3A. S-Adenosyl-L-methionine + Precorrin 2 <=> S-Adenosyl-L-homocysteine + Precorrin 3A + H+ (R03948, EC 2.1.1.130). Catalysed by precorrin-2/cobalt-factor-2 C20-methyltransferase: cbiL.
3. Precorrin 3A => Precorrin 3B. Reaction R05217. No gene is listed for this step.
4. Precorrin 3B => Precorrin 4. Reaction R05180. No gene is listed for this step.
5. Precorrin 4 => Precorrin 5. S-Adenosyl-L-methionine + Precorrin 4 <=> S-Adenosyl-L-homocysteine + Precorrin 5 (R05181, EC 2.1.1.133). Catalysed by precorrin-4/cobalt-precorrin-4 C11-methyltransferase: cbiF.
6. Precorrin 5 => Precorrin 6X. Reaction R05219. No gene is listed for this step.
7. Precorrin 6X => Precorrin 6Y. Precorrin 6Y + NADP+ <=> Precorrin 6X + NADPH + H+ (R05150, EC 1.3.1.54). Catalysed by precorrin-6A/cobalt-precorrin-6A reductase: JIR001_02980.
8. Precorrin 6Y => Precorrin 8X. 2 S-Adenosyl-L-methionine + Precorrin 6Y <=> 2 S-Adenosyl-L-homocysteine + Precorrin 8X + CO2 (R05149, EC 2.1.1.132). Catalysed by precorrin-6B C5,15-methyltransferase / cobalt-precorrin-6B C5,C15-methyltransferase: cbiE.
9. Precorrin 8X <=> Hydrogenobyrinate (R05177, EC 5.4.99.61). Catalysed by precorrin-8X/cobalt-precorrin-8 methylmutase: cbiC.
10. Hydrogenobyrinate => Hydrogenobyrinate a,c diamide. Hydrogenobyrinate + 2 L-Glutamine + 2 ATP + 2 H2O <=> Hydrogenobyrinate a,c diamide + 2 Orthophosphate + 2 L-Glutamate + 2 ADP (R05224, EC 6.3.5.9). Catalysed by cobyrinic acid a,c-diamide synthase: cbiA.
11. Hydrogenobyrinate a,c diamide => Cob(II)yrinate a,c diamide. Reaction R05227. No gene is listed for this step.

## De novo pyrimidine biosynthesis, glutamine (+ PRPP) => UMP (module M00051, partly present)
1. L-Glutamine => Carbamoyl phosphate. 2 ATP + L-Glutamine + HCO3- + H2O <=> 2 ADP + Orthophosphate + L-Glutamate + Carbamoyl phosphate (R00575, EC 6.3.5.5). Catalysed by carbamoyl-phosphate synthase large subunit: pyrAB (JIR001_20050), JIR001_29660; carbamoyl-phosphate synthase small subunit: pyrAA (JIR001_20060), carA (JIR001_29670).
2. Carbamoyl phosphate => N-Carbamoyl-L-aspartate. Carbamoyl phosphate + L-Aspartate <=> Orthophosphate + N-Carbamoyl-L-aspartate (R01397, EC 2.1.3.2). Catalysed by aspartate carbamoyltransferase catalytic subunit: pyrB (JIR001_20080).
3. N-Carbamoyl-L-aspartate => (S)-Dihydroorotate. (S)-Dihydroorotate + H2O <=> N-Carbamoyl-L-aspartate (R01993, EC 3.5.2.3). Catalysed by dihydroorotase: pyrC (JIR001_20070).
4. (S)-Dihydroorotate => Orotate. (S)-Dihydroorotate + Quinone <=> Orotate + Hydroquinone (R01868, EC 1.3.5.2). Catalysed by dihydroorotate dehydrogenase: pyrD (JIR001_29190).
5. Orotate + 5-Phospho-alpha-D-ribose 1-diphosphate => Orotidine 5'-phosphate. Orotidine 5'-phosphate + Diphosphate <=> Orotate + 5-Phospho-alpha-D-ribose 1-diphosphate (R01870, EC 2.4.2.10). Catalysed by orotate phosphoribosyltransferase: JIR001_20030.
6. Orotidine 5'-phosphate => UMP. Orotidine 5'-phosphate <=> UMP + CO2 (R00965, EC 4.1.1.23). Catalysed by orotidine-5'-phosphate decarboxylase: pyrF (JIR001_20040).

## NAD biosynthesis, tryptophan => quinolinate => NAD (module M00912, partly present)
1. L-Tryptophan => L-Formylkynurenine. L-Tryptophan + Oxygen <=> L-Formylkynurenine (R00678, EC 1.13.11.11). Catalysed by tryptophan 2,3-dioxygenase: kynA (JIR001_07300).
2. L-Formylkynurenine => L-Kynurenine. L-Formylkynurenine + H2O <=> Formate + L-Kynurenine (R01959, EC 3.5.1.9). Catalysed by arylformamidase: kynB (JIR001_07290), JIR001_28920.
3. L-Kynurenine => 3-Hydroxy-L-kynurenine. Reaction R01960. No gene is listed for this step.
4. 3-Hydroxy-L-kynurenine => 3-Hydroxyanthranilate. 3-Hydroxy-L-kynurenine + H2O <=> 3-Hydroxyanthranilate + L-Alanine (R02668, EC 3.7.1.3). Catalysed by kynureninase: kynU (JIR001_07280).
5. 3-Hydroxyanthranilate => 2-Amino-3-carboxymuconate semialdehyde. Reaction R02665. No gene is listed for this step.
6. 2-Amino-3-carboxymuconate semialdehyde => Quinolinate. Quinolinate + H2O <=> 2-Amino-3-carboxymuconate semialdehyde (R04293). Non-enzymatic.
7. Quinolinate => Nicotinate D-ribonucleotide. Reaction R03348 (nadC), as in step 3 of module M00115.
8. Nicotinate D-ribonucleotide => Deamino-NAD+. Reaction R03005 (JIR001_17380, nadD), as in step 4 of module M00115.
9. Deamino-NAD+ => NAD+. Reaction R00189 (nadE), as in step 5 of module M00115.

## C1-unit interconversion, prokaryotes (module M00140, partly present)
1. Tetrahydrofolate => 5,10-Methylenetetrahydrofolate. 5,10-Methylenetetrahydrofolate + Glycine + H2O <=> Tetrahydrofolate + L-Serine (R00945, EC 2.1.2.1). Catalysed by glycine hydroxymethyltransferase: glyA (JIR001_30520).
2. 5,10-Methylenetetrahydrofolate <=> 5,10-Methenyltetrahydrofolate. 5,10-Methylenetetrahydrofolate + NADP+ <=> 5,10-Methenyltetrahydrofolate + NADPH (R01220, EC 1.5.1.5). Catalysed by methylenetetrahydrofolate dehydrogenase (NADP+) / methenyltetrahydrofolate cyclohydrolase: folD (JIR001_13770).
3. 5,10-Methenyltetrahydrofolate <=> 10-Formyltetrahydrofolate. 5,10-Methenyltetrahydrofolate + H2O <=> 10-Formyltetrahydrofolate + H+ (R01655, EC 3.5.4.9). Catalysed by methylenetetrahydrofolate dehydrogenase (NADP+) / methenyltetrahydrofolate cyclohydrolase: folD.
4. 10-Formyltetrahydrofolate => Tetrahydrofolate. Reaction R00943. No gene is listed for this step.

## Menaquinone biosynthesis, modified futalosine pathway (module M00931, partly present)
1. Chorismate => 3-[(1-Carboxyvinyl)oxy]benzoate. Chorismate <=> 3-[(1-Carboxyvinyl)oxy]benzoate + H2O (R10666, EC 4.2.1.151). Catalysed by chorismate dehydratase: mqnA (JIR001_15680).
2. 3-[(1-Carboxyvinyl)oxy]benzoate => 6-Amino-6-deoxyfutalosine. S-Adenosyl-L-methionine + 3-[(1-Carboxyvinyl)oxy]benzoate + H2O <=> 6-Amino-6-deoxyfutalosine + L-Methionine + HCO3- (R10667, EC 2.5.1.120). Catalysed by aminodeoxyfutalosine synthase: mqnE_1 (JIR001_06960), mqnE_2 (JIR001_06970).
3. 6-Amino-6-deoxyfutalosine => Dehypoxanthine futalosine. Reaction R10668. No gene is listed for this step.
4. Dehypoxanthine futalosine => Cyclic dehypoxanthine futalosine. Dehypoxanthine futalosine + S-Adenosyl-L-methionine <=> Cyclic dehypoxanthine futalosine + 5'-Deoxyadenosine + L-Methionine (R08588, EC 1.21.98.1). Catalysed by cyclic dehypoxanthinyl futalosine synthase: mqnC (JIR001_08860).
5. Cyclic dehypoxanthine futalosine => 1,4-Dihydroxy-6-naphthoate. Reaction R08589. No gene is listed for this step.

## Further reactions
* Demethylmenaquinol => Menaquinol. Demethylmenaquinol + S-Adenosyl-L-methionine <=> Menaquinol + S-Adenosyl-L-homocysteine (R09736, EC 2.1.1.163). Catalysed by demethylmenaquinone methyltransferase / 2-methoxy-6-polyprenyl-1,4-benzoquinol methylase: menG (JIR001_15650).
* 4-Hydroxybenzoate + all-trans-Polyprenyl diphosphate => 4-Hydroxy-3-polyprenylbenzoate. all-trans-Polyprenyl diphosphate + 4-Hydroxybenzoate <=> 4-Hydroxy-3-polyprenylbenzoate + Diphosphate (R05000, EC 2.5.1.39). Catalysed by 4-hydroxybenzoate polyprenyltransferase: JIR001_15660.
* 4-Hydroxy-3-polyprenylbenzoate => 2-Polyprenylphenol. 2-Polyprenylphenol + CO2 <=> 4-Hydroxy-3-polyprenylbenzoate (R04985, EC 4.1.1.98). Catalysed by flavin prenyltransferase: ubiX (JIR001_15670).
* 2-Methoxy-6-all-trans-polyprenyl-1,4-benzoquinol => 5-Methoxy-2-methyl-3-(all-trans-polyprenyl)benzene-1,4-diol. S-Adenosyl-L-methionine + 2-Methoxy-6-all-trans-polyprenyl-1,4-benzoquinol <=> S-Adenosyl-L-homocysteine + 5-Methoxy-2-methyl-3-(all-trans-polyprenyl)benzene-1,4-diol (R09737, EC 2.1.1.201). Catalysed by demethylmenaquinone methyltransferase / 2-methoxy-6-polyprenyl-1,4-benzoquinol methylase: menG.
* Fe-coproporphyrin III => Heme. Fe-coproporphyrin III + 2 Hydrogen peroxide <=> Heme + 2 CO2 + 4 H2O (R11522, EC 1.3.98.5). Catalysed by hydrogen peroxide-dependent heme synthase: ywfI (JIR001_25190).
* D-Fructose 6-phosphate => D-Mannose 6-phosphate. D-Mannose 6-phosphate <=> D-Fructose 6-phosphate (R00772, EC 5.3.1.8). Catalysed by mannose-6-phosphate isomerase: manA_1 (JIR001_08600), manA_2 (JIR001_25120).
* D-Mannose 1-phosphate => GDP-mannose. GTP + D-Mannose 1-phosphate <=> Diphosphate + GDP-mannose (R00885, EC 2.7.7.13). Catalysed by mannose-1-phosphate guanylyltransferase: JIR001_25160.
* 7,8-Dihydroneopterin => 6-(Hydroxymethyl)-7,8-dihydropterin. 7,8-Dihydroneopterin <=> Glycolaldehyde + 6-(Hydroxymethyl)-7,8-dihydropterin (R03504, EC 4.1.2.25). Catalysed by 7,8-dihydroneopterin aldolase/epimerase/oxygenase: folB (JIR001_00930).
* 6-(Hydroxymethyl)-7,8-dihydropterin => Dihydropteroate. 6-(Hydroxymethyl)-7,8-dihydropterin + 4-Aminobenzoate <=> Dihydropteroate + H2O (R03066, EC 2.5.1.15). Catalysed by dihydropteroate synthase: sul (JIR001_00920).
* 6-Hydroxymethyl-7,8-dihydropterin diphosphate => Dihydropteroate. 6-Hydroxymethyl-7,8-dihydropterin diphosphate + 4-Aminobenzoate <=> Diphosphate + Dihydropteroate (R03067, EC 2.5.1.15). Catalysed by dihydropteroate synthase: sul.
* Dihydropteroate => Dihydrofolate. ATP + Dihydropteroate + L-Glutamate <=> ADP + Orthophosphate + Dihydrofolate (R02237, EC 6.3.2.12, 6.3.2.17). Catalysed by dihydrofolate synthase / folylpolyglutamate synthase: folC (JIR001_10330).
* UDP-glucose => UDP-glucuronate. UDP-glucose + H2O + 2 NAD+ <=> UDP-glucuronate + 2 NADH + 2 H+ (R00286, EC 1.1.1.22). Catalysed by UDPglucose 6-dehydrogenase: JIR001_03990.
* Thiamine => Thiamin diphosphate. ATP + Thiamine <=> AMP + Thiamin diphosphate (R00619, EC 2.7.6.2). Catalysed by thiamine pyrophosphokinase: JIR001_19630.
* Phosphoenolpyruvate => (2R)-O-Phospho-3-sulfolactate. (2R)-O-Phospho-3-sulfolactate <=> Sulfite + Phosphoenolpyruvate (R07476, EC 4.4.1.19). Catalysed by phosphosulfolactate synthase: JIR001_13220.
* (2R)-O-Phospho-3-sulfolactate => (2R)-3-Sulfolactate. (2R)-O-Phospho-3-sulfolactate + H2O <=> (2R)-3-Sulfolactate + Orthophosphate (R05789, EC 3.1.3.71). Catalysed by 2-phosphosulfolactate phosphatase: comB (JIR001_13210), JIR001_23600.
* 8-Amino-7-(carboxyamino)nonanoate => Dethiobiotin. 8-Amino-7-(carboxyamino)nonanoate + ATP <=> Dethiobiotin + ADP + Orthophosphate (R12934, EC 6.3.3.3). Catalysed by dethiobiotin synthetase: bioD.
* Siroheme => 12,18-Didecarboxysiroheme. Siroheme <=> 12,18-Didecarboxysiroheme + 2 CO2 (R12000, EC 4.1.1.111). Catalysed by siroheme decarboxylase: JIR001_10130.
* D-Ribose 5-phosphate + D-Glyceraldehyde 3-phosphate + L-Glutamine => Pyridoxal phosphate. D-Ribose 5-phosphate + D-Glyceraldehyde 3-phosphate + L-Glutamine <=> Pyridoxal phosphate + L-Glutamate + 3 H2O + Orthophosphate (R10089, EC 4.3.3.6). Catalysed by pyridoxal 5'-phosphate synthase pdxS subunit: pdxS_1 (JIR001_00120), pdxS_2 (JIR001_10390); pyridoxal 5'-phosphate synthase pdxT subunit: pdxT (JIR001_00130).
* 7,8-Dihydroneopterin 3'-triphosphate => 7,8-Dihydroneopterin. 7,8-Dihydroneopterin 3'-triphosphate + 3 H2O <=> 7,8-Dihydroneopterin + 3 Orthophosphate (R04620, EC 3.1.3.1). Catalysed by alkaline phosphatase D: JIR001_22590.
* 4-Amino-4-deoxychorismate => 4-Aminobenzoate. 4-Amino-4-deoxychorismate <=> 4-Aminobenzoate + Pyruvate (R05553, EC 4.1.3.38). Catalysed by 4-amino-4-deoxychorismate lyase: pabC (JIR001_00910).
* Heme => Heme O. Heme + H2O + trans,trans-Farnesyl diphosphate <=> Heme O + Diphosphate (R07411, EC 2.5.1.141). Catalysed by heme o synthase: JIR001_25210, ctaB2 (JIR001_27240).
* Heme O => Heme A. Heme O + H2O + 2 Acceptor <=> Heme A + 2 Reduced acceptor (R07412, EC 1.17.99.9). Catalysed by heme a synthase: ctaA (JIR001_14760), JIR001_25200.
* GTP => 7,8-Dihydroneopterin 3'-triphosphate. GTP + H2O <=> 7,8-Dihydroneopterin 3'-triphosphate + Formate (R00424, EC 3.5.4.16). Catalysed by GTP cyclohydrolase IA: folE (JIR001_15610).
* 7,8-Dihydroneopterin 3'-triphosphate => 6-Pyruvoyltetrahydropterin. 7,8-Dihydroneopterin 3'-triphosphate <=> 6-Pyruvoyltetrahydropterin + Triphosphate (R04286, EC 4.2.3.12). Catalysed by 6-pyruvoyltetrahydropterin/6-carboxytetrahydropterin synthase: ygcM (JIR001_08760).
* 4-Methyl-5-(2-phosphooxyethyl)thiazole + 4-Amino-5-hydroxymethyl-2-methylpyrimidine diphosphate => Thiamin monophosphate. 4-Amino-5-hydroxymethyl-2-methylpyrimidine diphosphate + 4-Methyl-5-(2-phosphooxyethyl)thiazole <=> Diphosphate + Thiamin monophosphate (R03223, EC 2.5.1.3). Catalysed by thiamine-phosphate pyrophosphorylase: thiE_1.
* NAD+ => NADP+. ATP + NAD+ <=> ADP + NADP+ (R00104, EC 2.7.1.23). Catalysed by NAD+ kinase: nadK (JIR001_13860).
* Tetrahydrofolate <=> THF-L-glutamate. ATP + Tetrahydrofolate + L-Glutamate <=> ADP + Orthophosphate + THF-L-glutamate (R00942, EC 6.3.2.17). Catalysed by dihydrofolate synthase / folylpolyglutamate synthase: folC.
* UDP-glucuronate <=> UDP-D-galacturonate (R01385, EC 5.1.3.6). Catalysed by UDP-glucuronate 4-epimerase: JIR001_00510.
* 4-Amino-5-hydroxymethyl-2-methylpyrimidine => 4-Amino-2-methyl-5-(phosphooxymethyl)pyrimidine. ATP + 4-Amino-5-hydroxymethyl-2-methylpyrimidine <=> ADP + 4-Amino-2-methyl-5-(phosphooxymethyl)pyrimidine (R03471, EC 2.7.1.49). Catalysed by hydroxymethylpyrimidine/phosphomethylpyrimidine kinase: JIR001_09120.
* 5-(2-Hydroxyethyl)-4-methylthiazole => 4-Methyl-5-(2-phosphooxyethyl)thiazole. ATP + 5-(2-Hydroxyethyl)-4-methylthiazole <=> ADP + 4-Methyl-5-(2-phosphooxyethyl)thiazole (R04448, EC 2.7.1.50). Catalysed by hydroxyethylthiazole kinase: thiM (JIR001_25020).
* Enzyme N6-(dihydrolipoyl)lysine <=> Enzyme N6-(lipoyl)lysine. Enzyme N6-(dihydrolipoyl)lysine + NAD+ <=> Enzyme N6-(lipoyl)lysine + NADH + H+ (R07618, EC 1.8.1.4). Catalysed by dihydrolipoyl dehydrogenase: JIR001_04620, bfmBC (JIR001_14040).
* Pyridoxal <=> Pyridoxal phosphate. ATP + Pyridoxal <=> ADP + Pyridoxal phosphate (R00174, EC 2.7.1.35). Catalysed by pyridoxine kinase: thiD (JIR001_05400).
* L-Methionine => S-Adenosyl-L-methionine. Orthophosphate + Diphosphate + S-Adenosyl-L-methionine <=> ATP + L-Methionine + H2O (R00177, EC 2.5.1.6). Catalysed by S-adenosylmethionine synthetase: metK (JIR001_29960).
* Nicotinate => Nicotinate D-ribonucleotide. Nicotinate D-ribonucleotide + Diphosphate + ADP + Orthophosphate <=> Nicotinate + 5-Phospho-alpha-D-ribose 1-diphosphate + ATP + H2O + H+ (R01724, EC 6.3.4.21). Catalysed by nicotinate phosphoribosyltransferase: JIR001_05890.
* Cob(I)alamin => Cobamide coenzyme. ATP + Cob(I)alamin <=> Triphosphate + Cobamide coenzyme (R01492, EC 2.5.1.17). Catalysed by cob(I)alamin adenosyltransferase: yvqK; cob(I)alamin adenosyltransferase: JIR001_03060.
* Pyridoxine <=> Pyridoxine phosphate. ATP + Pyridoxine <=> ADP + Pyridoxine phosphate (R01909, EC 2.7.1.35). Catalysed by pyridoxine kinase: thiD.
* 3-(4-Hydroxyphenyl)pyruvate => Homogentisate. 3-(4-Hydroxyphenyl)pyruvate + Oxygen <=> Homogentisate + CO2 (R02521, EC 1.13.11.27). Catalysed by 4-hydroxyphenylpyruvate dioxygenase: hppD (JIR001_21830).
* L-Cysteine => [Enzyme]-S-sulfanylcysteine. [Enzyme]-cysteine + L-Cysteine <=> [Enzyme]-S-sulfanylcysteine + L-Alanine (R07460, EC 2.8.1.7). Catalysed by cysteine desulfurase: JIR001_21270, JIR001_22860, JIR001_26330.
* Reduced FMN => Dimethylbenzimidazole. Reduced FMN + Oxygen <=> Dimethylbenzimidazole + D-Erythrose 4-phosphate + H2O (R09083, EC 1.13.11.79). Catalysed by 5,6-dimethylbenzimidazole synthase: bluB (JIR001_06230).
* THF-polyglutamate <=> THF-polyglutamate. ATP + THF-polyglutamate(n) + L-Glutamate <=> ADP + Orthophosphate + THF-polyglutamate(n+1) (R04241, EC 6.3.2.17). Catalysed by dihydrofolate synthase / folylpolyglutamate synthase: folC.

## Other genes on the map
* JIR001_00940: hypothetical protein [K00950; EC 2.7.6.3]

## Modules complete in this genome
* Adenine ribonucleotide biosynthesis, IMP => ADP,ATP (M00049)
* Pyrimidine ribonucleotide biosynthesis, UMP => UDP/UTP,CDP/CTP (M00052)
* NAD biosynthesis, aspartate => quinolinate => NAD (M00115)
* Pantothenate biosynthesis, valine/L-aspartate => pantothenate (M00119)
* Coenzyme A biosynthesis, pantothenate => CoA (M00120)
* Cobalamin biosynthesis, cobyrinate a,c-diamide => cobalamin (M00122)
* Biotin biosynthesis, pimeloyl-ACP/CoA => biotin (M00123)
* Pimeloyl-ACP biosynthesis, BioC-BioH pathway, malonyl-ACP => pimeloyl-ACP (M00572)
* Lipoic acid biosynthesis, plants and bacteria, octanoyl-ACP => dihydrolipoyl-E2/H (M00881)
* Molybdenum cofactor biosynthesis, GTP => molybdenum cofactor (M00880)
* Pyridoxal phosphate biosynthesis, R5P + glyceraldehyde-3P + glutamine => pyridoxal-P (M00916)
